One subsystem of SRR9220585.asm1 (Gibbons-Lab/2021_microbiome_course_data), a genome-scale metabolic model of an organism or community that the file does not name: 15 reactions and 13 genes.
The model file names no subsystems; reactions are grouped by the subsystem or pathway that their identifiers have in BiGG, VMH, KEGG or MetaCyc, so a group may be only a fragment of its pathway.

1. Salicin 6-phosphate glucohydrolase
   H2O + Salicin 6-phosphate ⇌ 2-(Hydroxymethyl)phenol + Beta D glucose 6 phosphate  (cytosol)
   Genes: k141_1726_86

2. Acylphosphatase (2)
   Acetyl phosphate + H2O → Acetate + H+ + Phosphate  (cytosol)
   Genes: k141_1313_100

3. Acetyl-CoA synthetase
   Acetate + ATP + CoA → Acetyl-CoA + AMP + Diphosphate  (cytosol)
   Genes: k141_597_65

4. FADH2 dehydrogenase (menaquinone 7 as acceptor)
   FADH2 + Menaquinone 7 → FAD + Menaquinol 7  (cytosol)
   Genes: k141_511_26

5. Isocitrate:NADP+ oxidoreductase (decarboxylating)
   Isocitrate + NADP+ ⇌ H+ + NADPH + Oxalosuccinate  (cytosol)
   Genes: k141_1682_4

6. Oxalosuccinate carboxy-lyase (2-oxoglutarate-forming)
   H+ + Oxalosuccinate → 2-Oxoglutarate + CO2  (cytosol)
   Genes: k141_1682_4

7. Lactate-quinone oxidoreductase
   L-Lactate + Menaquinone 7 → Menaquinol 7 + Pyruvate  (cytosol)
   Genes: k141_1677_41

8. Acetolactate synthase, EC 2.2.1.6
   H+ + Pyruvate + Thiamine diphosphate → CO2 + Hydroxy ethyl Thiamin diphosphate  (cytosol)
   Genes: k141_946_30
   MetaNetX MNXR95272

9. Pyruvate:menaquinone oxidoreductase
   H2O + Menaquinone 7 + Pyruvate → Acetate + CO2 + Menaquinol 7  (cytosol)
   Genes: k141_1741_78

10. Malate dehydrogenase (menaquinone 7 as acceptor)
   L-Malate + Menaquinone 7 → Menaquinol 7 + Oxaloacetate  (cytosol)
   Genes: k141_1677_41

11. Phosphofructokinase (s7p)
   ATP + Sedoheptulose 7-phosphate → ADP + Sedoheptulose 1,7-bisphosphate + H+  (cytosol)
   Genes: k141_360_87

12. D-ribulokinase (reversible)
   ATP + D-Ribulose → ADP + D-Ribulose 5-phosphate + H+  (cytosol)
   Genes: k141_868_2

13. Succinate dehydrogenase dehydrogenase (menaquinone 8 as acceptor)
   FAD + 2 H+ + Menaquinone 7 + Succinate → FADH2 + Fumarate + Menaquinol 7  (cytosol)
   Genes: k141_745_7

14. Glyceraldehyde-3-phosphate dehydrogenase
   Glyceraldehyde 3-phosphate + NAD+ + Phosphate → 3-Phospho-D-glyceroyl phosphate + NADH + H+  (cytosol)
   Genes: k141_91_38

15. Glyceraldehyde-3-phosphate dehydrogenase (NADP)
   3-Phospho-D-glyceroyl phosphate + NADPH + H+ → Glyceraldehyde 3-phosphate + NADP+ + Phosphate  (cytosol)
   Genes: k141_1726_56

Genes: k141_1726_86, k141_946_30, k141_597_65, k141_1313_100, k141_511_26, k141_91_38, k141_1726_56, k141_1682_4, k141_1677_41, k141_360_87, k141_1741_78, k141_868_2, k141_745_7

Subsystem: Energy Production and Conversion